One subsystem of Model Exported from COBRA Toolbox (Apolinario8/UC_projeto), a genome-scale metabolic model of an organism or community that the file does not name: 9 reactions and 11 genes.
The model file names no subsystems; reactions are grouped by the subsystem or pathway that their identifiers have in BiGG, VMH, KEGG or MetaCyc, so a group may be only a fragment of its pathway.

- D-Glucosamine 6-phosphate + H2O <=> beta-D-Fructose 6-phosphate + Ammonium in the cytoplasm. D-glucosamine-6-phosphate aminohydrolase (ketol isomerizing) (EC 3.5.99.6), encoded by COBRAProtein79 [maker_Scaffold_54-augustus-gene-0.210].
- D-Glyceraldehyde + H+ + NADH <=> Glycerol + NAD+ in the cytoplasm. alcohol dehydrogenase (glycerol, NAD) (EC 1.1.1.21, 1.1.1.72), encoded by COBRAProtein303 [genemark_Scaffold_52-abinit-gene-0.26] or COBRAProtein304 [maker_Scaffold_169-snap-gene-0.75] or COBRAProtein305 [maker_Scaffold_532-augustus-gene-0.59].
- ATP + Glycerol => ADP + Glycerol 3-phosphate + H+ in the cytoplasm. glycerol kinase (EC 2.7.1.30), encoded by COBRAProtein316 [maker_Scaffold_65-augustus-gene-0.293].
- Dihydroxyacetone phosphate + H+ + NADPH <=> Glycerol 3-phosphate + NADP+ in the chloroplast. glycerol-3-phosphate dehydrogenase [NAD(P)] (EC 1.1.1.94), encoded by COBRAProtein332 [genemark_Scaffold_141-abinit-gene-0.31] or COBRAProtein333 [maker_Scaffold_1263-snap-gene-0.25].
- L-Glutamate + Glyoxylate => 2-Oxoglutarate + Glycine in the mitochondrion. glycine transaminase (EC 2.6.1.4, 2.6.1.44), encoded by COBRAProtein67 [maker_Scaffold_234-augustus-gene-0.195].
- ATP + Deoxyribose => 2-Deoxy-D-ribose 5-phosphate + ADP + H+ in the cytoplasm. ribokinase (deoxyribose) (EC 2.7.1.15), encoded by COBRAProtein270 [genemark_Scaffold_37-abinit-gene-0.8].
- alpha-D-Ribose 1-phosphate <=> alpha-D-Ribose 5-phosphate in the cytoplasm. phosphopentomutase (EC 5.4.2, 5.4.2.2, 5.4.2.7), encoded by COBRAProtein371 [maker_Scaffold_363-augustus-gene-0.154].
- ATP + D-Ribose => ADP + H+ + alpha-D-Ribose 5-phosphate in the cytoplasm. Ribokinase (ribose) (EC 2.7.1.15), encoded by COBRAProtein270 [genemark_Scaffold_37-abinit-gene-0.8].
- NADP+ + Propanoyl-CoA <=> H+ + NADPH + Propenoyl-CoA in the cytoplasm. propanoyl-CoA:NADP+ 2-oxidoreductase (EC 1.3.1.-, 1.3.1.84), encoded by COBRAProtein250 [genemark_Scaffold_1220-abinit-gene-0.13].

Genes: COBRAProtein79, COBRAProtein303, COBRAProtein304, COBRAProtein305, COBRAProtein316, COBRAProtein332, COBRAProtein333, COBRAProtein67, COBRAProtein270, COBRAProtein371, COBRAProtein250

Subsystem: Alternate Carbon Metabolism